One subsystem of KBase model GCF_000734895.2, a genome-scale metabolic model of Calothrix sp. 336/3: 11 reactions and 7 genes.
The model file names no subsystems; reactions are grouped by the subsystem or pathway that their identifiers have in BiGG, VMH, KEGG or MetaCyc, so a group may be only a fragment of its pathway.

- ATP + PAN <=> ADP + H+ + 4-phosphopantothenate in the cytosol. ATP:pantothenate 4'-phosphotransferase (EC 2.7.1.33), encoded by IJ00_RS15765.
- CTP + L-Cysteine + 4-phosphopantothenate => PPi + CMP + 2 H+ + (R)-4'-Phosphopantothenoyl-L-cysteine in the cytosol. (R)-4'-Phosphopantothenate:L-cysteine ligase (EC 6.3.2.5), encoded by IJ00_RS22145.
- H+ + (R)-4'-Phosphopantothenoyl-L-cysteine => CO2 + Phosphopantetheine in the cytosol. N-[(R)-4'-Phosphopantothenoyl]-L-cysteine carboxy-lyase (EC 4.1.1.36), encoded by IJ00_RS22145.
- ATP + Phosphopantetheine <=> PPi + Dephospho-CoA in the cytosol. ATP:pantetheine-4'-phosphate adenylyltransferase (EC 2.7.7.3), encoded by IJ00_RS16145.
- ATP + Dephospho-CoA => ADP + CoA + H+ in the cytosol. ATP:dephospho-CoA 3'-phosphotransferase (EC 2.7.1.24), encoded by IJ00_RS11045.
- ATP + L-Cysteine + 4-phosphopantothenate => PPi + AMP + 2 H+ + (R)-4'-Phosphopantothenoyl-L-cysteine in the cytosol. (R)-4'-Phosphopantothenate:L-cysteine ligase (EC 6.3.2.5, 6.3.2.51), encoded by IJ00_RS22145.
- NADP + Pantoate <=> NADPH + H+ + 2-Dehydropantoate in the cytosol. (R)-Pantoate:NADP+ 2-oxidoreductase (EC 1.1.1.169), encoded by IJ00_RS02300.
- H2O + 3-Methyl-2-oxobutanoate + 5-10-Methylenetetrahydrofolate <=> Tetrahydrofolate + 2-Dehydropantoate in the cytosol. 5,10-Methylenetetrahydrofolate:3-methyl-2-oxobutanoate hydroxymethyltransferase (EC 2.1.2.11), encoded by IJ00_RS07490.
- NADPH + H+ + ALCTT <=> NADP + 2,3-Dihydroxy-isovalerate in the cytosol. 2,3-Dihydroxy-3-methylbutanoate:NADP+ oxidoreductase (isomerizing) (EC 1.1.1.86), encoded by IJ00_RS02300.
- 2,3-Dihydroxy-isovalerate => H2O + 3-Methyl-2-oxobutanoate in the cytosol. 2,3-Dihydroxy-3-methylbutanoate hydro-lyase (EC 4.2.1.9), encoded by IJ00_RS14435.
- CoA + apo-ACP => Adenosine 3-5-bisphosphate + ACP in the cytosol. CoA:apo-[acyl-carrier-protein] pantetheinephosphotransferase (EC 2.7.8.-, 2.7.8.7), no gene assigned.

Subsystem: Pantothenate and CoA biosynthesis